Folate metabolism in Homo sapiens
Subsystem of blankName (saracardoso/Metabolic_Models), a genome-scale metabolic model of Homo sapiens. It holds 62 reactions and 18 genes.

- dihydrobiopterin + H+ + NADH ⇌ NAD+ + tetrahydrobiopterin in the cytosol. MAR03925 (EC 1.5.1.34), encoded by QDPR. PMID 7317032.
- folate + NADH ⇌ dihydrofolate + NAD+ in the cytosol. MAR04654 (EC 1.5.1.3), encoded by DHFR2 or DHFR. PMID 15153070, 1631094, 6882460.
- dihydrofolate + H+ + NADH ⇌ NAD+ + THF in the cytosol. MAR04332 (EC 1.5.1.3), encoded by DHFR2 or DHFR. PMID 15153070, 1631094, 6882460.
- formaldehyde + THF → 5,10-methylene-THF + H2O in the cytosol. MAR03972, no gene assigned. Closed in the default model.
- 5,10-methylene-THF + 2 H+ + NADPH → 5-methyl-THF + NADP+ in the cytosol. MAR04446 (EC 1.5.1.20), encoded by MTHFR. PMID 7920641. Closed in the default model.
- 5,10-methylene-THF + 2 H+ + NADH → 5-methyl-THF + NAD+ in the cytosol. MAR04448 (EC 1.5.1.20), encoded by MTHFR. PMID 1119805, 2383427.
- dihydrofolate + H+ + NADPH ⇌ NADP+ + THF in the cytosol. MAR04333 (EC 1.5.1.3), encoded by DHFR2 or DHFR. PMID 15153070, 16171773, 1631094, 6882460, 962851.
- ATP + formate + THF → 10-formyl-THF + ADP + Pi in the cytosol. MAR04338 (EC 3.5.4.9, 6.3.4.3), encoded by MTHFD1. PMID 12024029, 16171773, 3053686. Closed in the default model.
- 10-formyl-THF + H2O + NADP+ → CO2 + H+ + NADPH + THF in the cytosol. MAR04336 (EC 1.5.1.6), encoded by ALDH1L2 or ALDH1L1. PMID 10204077, 12065246, 2733692, 3196754.
- 4 ATP + 4 glutamate + THF → 4 ADP + 4 H+ + pentaglutamyl-folate(THF) + 4 Pi in the cytosol. MAR08108 (EC 6.3.2.17), encoded by FPGS.
- ATP + glutamate + pentaglutamyl-folate(THF) → ADP + H+ + hexaglutamyl-folate(THF) + Pi in the cytosol. MAR08109 (EC 6.3.2.17), encoded by FPGS.
- ATP + glutamate + hexaglutamyl-folate(THF) → ADP + H+ + heptaglutamyl-folate(THF) + Pi in the cytosol. MAR08110 (EC 6.3.2.17), encoded by FPGS.
- 10-formyl-THF + H+ ⇌ 5,10-methenyl-THF + H2O in the cytosol. MAR04503 (EC 3.5.4.9), encoded by MTHFD1. PMID 12937168, 16171773, 3053686.
- 5,10-methenyl-THF + NH3 → 5-formiminotetrahydrofolate + H+ in the cytosol. MAR03929 (EC 4.3.1.4), encoded by FTCD. PMID 10673422, 10773664, 14697341, 15272307, 7050870. Closed in the default model.
- 5,10-methenyl-THF + NADPH → 5,10-methylene-THF + NADP+ in the cytosol. MAR04442 (EC 1.5.1.5), encoded by MTHFD1. PMID 12937168, 14597174, 15033905, 16171773, 23838, 3053686, 8218174. Closed in the default model.
- 5,10-methenyl-THF + NADH → 5,10-methylene-THF + NAD+ in the cytosol. MAR08144 (EC 1.5.1.5), encoded by MTHFD1. Closed in the default model.
- 10-formyl-THF + 4 ATP + 4 glutamate → 10-formyl-THF-glu(5) + 4 ADP + 4 H+ + 4 Pi in the cytosol. MAR07908 (EC 6.3.2.17), encoded by FPGS. Closed in the default model.
- 10-formyl-THF-glu(5) + ATP + glutamate → 10-formyl-THF-glu(6) + ADP + H+ + Pi in the cytosol. MAR07910 (EC 6.3.2.17), encoded by FPGS. Closed in the default model.
- 10-formyl-THF-glu(6) + ATP + glutamate → 10-formyl-THF-glu(7) + ADP + H+ + Pi in the cytosol. MAR07912 (EC 6.3.2.17), encoded by FPGS. Closed in the default model.
- folate + NADPH ⇌ dihydrofolate + NADP+ in the cytosol. MAR04655 (EC 1.5.1.3), encoded by DHFR2 or DHFR. PMID 15153070, 16171773, 1631094, 4396284, 6882460, 962851.
- 4 ATP + dihydrofolate + 4 glutamate → 4 ADP + 4 H+ + pentaglutamyl-folate(DHF) + 4 Pi in the cytosol. MAR08105 (EC 6.3.2.17), encoded by FPGS.
- ATP + glutamate + pentaglutamyl-folate(DHF) → ADP + H+ + hexaglutamyl-folate(DHF) + Pi in the cytosol. MAR08106 (EC 6.3.2.17), encoded by FPGS.
- ATP + glutamate + hexaglutamyl-folate(DHF) → ADP + H+ + heptaglutamyl-folate(DHF) + Pi in the cytosol. MAR08107 (EC 6.3.2.17), encoded by FPGS.
- folate + NADPH → dihydrofolate + NADP+ in the mitochondria. MAR04656 (EC 1.5.1.3), encoded by DHFR2 or DHFR. PMID 15153070, 16171773, 1631094, 4396284, 6882460, 962851.
- dihydrofolate + H+ + NADPH ⇌ NADP+ + THF in the mitochondria. MAR04335 (EC 1.5.1.3), encoded by DHFR2 or DHFR. PMID 15153070, 16171773, 1631094, 6882460, 962851.
- glycine + NAD+ + THF → 5,10-methylene-THF + CO2 + H+ + NADH + NH3 in the mitochondria. MAR03923 (EC 1.8.1.4, 2.1.2.10), encoded by DLD and GCSH and AMT and GLDC. PMID 7916605.
- 5,10-methenyl-THF + NADH ⇌ 5,10-methylene-THF + NAD+ in the mitochondria. MAR04440 (EC 1.5.1.15), encoded by MTHFD2 or MTHFD2L. PMID 12024029, 1392622, 16171773, 3258307, 8218174.
- ATP + formate + THF → 10-formyl-THF + ADP + Pi in the mitochondria. MAR04340 (EC 3.5.4.9, 6.3.4.3), encoded by MTHFD2 or MTHFD1L or MTHFD2L. PMID 12024029, 16171773, 3053686.
- 10-formyl-THF + H+ ⇌ 5,10-methenyl-THF + H2O in the mitochondria. MAR04505 (EC 3.5.4.9), encoded by MTHFD2 or MTHFD1L or MTHFD2L. PMID 12937168, 16171773, 3053686.
- 5,10-methenyl-THF + NADPH → 5,10-methylene-THF + NADP+ in the mitochondria. MAR04444 (EC 1.5.1.5), encoded by MTHFD2 or MTHFD1 or MTHFD1L. PMID 12937168, 14597174, 15033905, 16171773, 23838, 3053686, 8218174. Closed in the default model.
- 5,10-methenyl-THF + H2O → 5-formyl-THF + H+ in the mitochondria. MAR04665 (EC 2.1.2.10), encoded by DLD and GCSH and AMT and GLDC. PMID 7916605.
- 5-formyl-THF + ATP → 5,10-methenyl-THF + ADP + Pi in the mitochondria. MAR04666 (EC 6.3.3.2), encoded by MTHFS. PMID 12207015, 12764149, 8522195.
- 10-formyl-THF + 4 ATP + 4 glutamate → 10-formyl-THF-glu(5) + 4 ADP + 4 H+ + 4 Pi in the mitochondria. MAR07909 (EC 6.3.2.17), encoded by FPGS.
- 10-formyl-THF-glu(5) + ATP + glutamate → 10-formyl-THF-glu(6) + ADP + H+ + Pi in the mitochondria. MAR07911 (EC 6.3.2.17), encoded by FPGS.
- 10-formyl-THF-glu(6) + ATP + glutamate → 10-formyl-THF-glu(7) + ADP + H+ + Pi in the mitochondria. MAR07913 (EC 6.3.2.17), encoded by FPGS.
- 4 ATP + 4 glutamate + THF → 4 ADP + 4 H+ + pentaglutamyl-folate(THF) + 4 Pi in the mitochondria. MAR08115 (EC 6.3.2.17), encoded by FPGS. Closed in the default model.
- ATP + glutamate + pentaglutamyl-folate(THF) → ADP + H+ + hexaglutamyl-folate(THF) + Pi in the mitochondria. MAR08116 (EC 6.3.2.17), encoded by FPGS. Closed in the default model.
- ATP + glutamate + hexaglutamyl-folate(THF) → ADP + H+ + heptaglutamyl-folate(THF) + Pi in the mitochondria. MAR08117 (EC 6.3.2.17), encoded by FPGS. Closed in the default model.
- 4 ATP + dihydrofolate + 4 glutamate → 4 ADP + 4 H+ + pentaglutamyl-folate(DHF) + 4 Pi in the mitochondria. MAR08112 (EC 6.3.2.17), encoded by FPGS.
- ATP + glutamate + pentaglutamyl-folate(DHF) → ADP + H+ + hexaglutamyl-folate(DHF) + Pi in the mitochondria. MAR08113 (EC 6.3.2.17), encoded by FPGS.
- ATP + glutamate + hexaglutamyl-folate(DHF) → ADP + H+ + heptaglutamyl-folate(DHF) + Pi in the mitochondria. MAR08114 (EC 6.3.2.17), encoded by FPGS.
- 5-formyl-THF + glutamate → H+ + THF + N-formyl-L-glutamate in the cytosol. MAR09726 (EC 2.1.2.5), encoded by FTCD. Closed in the default model.
- 10-formyl-THF-glu(7) + H2O → 10-formyl-THF-glu(6) + glutamate in the extracellular. MAR07922 (EC 3.4.19.9), encoded by GGH.
- 10-formyl-THF-glu(6) + H2O → 10-formyl-THF-glu(5) + glutamate in the extracellular. MAR07921 (EC 3.4.19.9), encoded by GGH.
- 10-formyl-THF-glu(5) + 4 H2O → 10-formyl-THF + 4 glutamate in the extracellular. MAR07920 (EC 3.4.19.9), encoded by GGH.
- 10-formyl-THF-glu(7) + H2O → 10-formyl-THF-glu(6) + glutamate in the lysosome. MAR07925 (EC 3.4.19.9), encoded by GGH.
- 10-formyl-THF-glu(6) + H2O → 10-formyl-THF-glu(5) + glutamate in the lysosome. MAR07919 (EC 3.4.19.9), encoded by GGH.
- 10-formyl-THF-glu(5) + 4 H2O → 10-formyl-THF + 4 glutamate in the lysosome. MAR07916 (EC 3.4.19.9), encoded by GGH.
- H2O + heptaglutamyl-folate(DHF) → glutamate + hexaglutamyl-folate(DHF) in the extracellular. MAR08139 (EC 3.4.19.9), encoded by GGH.
- H2O + hexaglutamyl-folate(DHF) → glutamate + pentaglutamyl-folate(DHF) in the extracellular. MAR08135 (EC 3.4.19.9), encoded by GGH.
- 4 H2O + pentaglutamyl-folate(DHF) → dihydrofolate + 4 glutamate in the extracellular. MAR08129 (EC 3.4.19.9), encoded by GGH.
- H2O + heptaglutamyl-folate(DHF) → glutamate + hexaglutamyl-folate(DHF) in the lysosome. MAR08140 (EC 3.4.19.9), encoded by GGH.
- H2O + hexaglutamyl-folate(DHF) → glutamate + pentaglutamyl-folate(DHF) in the lysosome. MAR08136 (EC 3.4.19.9), encoded by GGH.
- 4 H2O + pentaglutamyl-folate(DHF) → dihydrofolate + 4 glutamate in the lysosome. MAR08130 (EC 3.4.19.9), encoded by GGH.
- H2O + heptaglutamyl-folate(THF) → glutamate + hexaglutamyl-folate(THF) in the extracellular. MAR08141 (EC 3.4.19.9), encoded by GGH.
- H2O + hexaglutamyl-folate(THF) → glutamate + pentaglutamyl-folate(THF) in the extracellular. MAR08137 (EC 3.4.19.9), encoded by GGH.
- 4 H2O + pentaglutamyl-folate(THF) → 4 glutamate + THF in the extracellular. MAR08132 (EC 3.4.19.9), encoded by GGH.
- H2O + heptaglutamyl-folate(THF) → glutamate + hexaglutamyl-folate(THF) in the lysosome. MAR08142 (EC 3.4.19.9), encoded by GGH.
- H2O + hexaglutamyl-folate(THF) → glutamate + pentaglutamyl-folate(THF) in the lysosome. MAR08138 (EC 3.4.19.9), encoded by GGH.
- 4 H2O + pentaglutamyl-folate(THF) → 4 glutamate + THF in the lysosome. MAR08133 (EC 3.4.19.9), encoded by GGH.
- 5-formyl-THF + ATP → 5,10-methenyl-THF + ADP + Pi in the cytosol. MAR08143 (EC 6.3.3.2), encoded by MTHFS.
- formate + NAD+ → CO2 + NADH in the cytosol. MAR08758 (EC 1.5.1.6), encoded by ALDH1L2 or ALDH1L1. Closed in the default model.

Genes: DLD, GCSH, AMT, GLDC, QDPR, FTCD, DHFR2, DHFR, ALDH1L2, ALDH1L1, MTHFD1, MTHFD2, MTHFD1L, MTHFD2L, MTHFR, MTHFS, FPGS, GGH